Cardiolipin Biosynthesis CL(i-13:0/i-22:0/a-17:0/a-13:0) (SMP0060234, PW061184)

Organism: Homo sapiens
Category: Disease

Description
Cardiolipin (CL) is an important component of the inner mitochondrial membrane where it constitutes about 20% of the total lipid composition. It is essential for the optimal function of numerous enzymes that are involved in mitochondrial energy metabolism. (Wikipedia) Cardiolipin biosynthesis occurs mainly in the mitochondria, but there also exists an alternative synthesis route for CDP-diacylglycerol that takes place in the endoplasmic reticulum. This second route may supplement this pathway. All membrane-localized enzymes are coloured dark green in the image. First, dihydroxyacetone phosphate (or glycerone phosphate) from glycolysis is used by the cytosolic enzyme glycerol-3-phosphate dehydrogenase [NAD(+)] to synthesize sn-glycerol 3-phosphate. Second, the mitochondrial outer membrane enzyme glycerol-3-phosphate acyltransferase esterifies an acyl-group to the sn-1 position of sn-glycerol 3-phosphate to form 1-acyl-sn-glycerol 3-phosphate (lysophosphatidic acid or LPA). Third, the enzyme 1-acyl-sn-glycerol-3-phosphate acyltransferase converts LPA into phosphatidic acid (PA or 1,2-diacyl-sn-glycerol 3-phosphate) by esterifying an acyl-group to the sn-2 position of the glycerol backbone. PA is then transferred to the inner mitochondrial membrane to continue cardiolipin synthesis. Fourth, magnesium-dependent phosphatidate cytidylyltransferase catalyzes the conversion of PA into CDP-diacylglycerol. Fifth, CDP-diacylglycerol--glycerol-3-phosphate 3-phosphatidyltransferase synthesizes phosphatidylglycerophosphate (PGP). Sixth, phosphatidylglycerophosphatase and protein-tyrosine phosphatase dephosphorylates PGP to form phosphatidylglycerol (PG). Last, cardiolipin synthase catalyzes the synthesis of cardiolipin by transferring a phosphatidyl group from a second CDP-diacylglycerol to PG. It requires a divalent metal cation cofactor. Newly synthesized cardiolipins undergo remodeling, a process carried out by the enzyme tafazzin. A mutated tafazzin gene disrupts this post-synthetic remodeling and causes Barth syndrome (BTHS), an X-linked human disease (PMID: 16973164). BTHS patients seem to lack acyl specificity and consequently, many potential cardiolipin species can exist (PMID: 16226238).

Reactions and transport
1. NADH + Dihydroxyacetone phosphate + Hydrogen Ion => NAD + Glycerol 3-phosphate; catalyst: Glycerol-3-phosphate dehydrogenase [NAD(+)], cytoplasmic (GPD1)
2. Isotridecanoyl-CoA + Glycerol 3-phosphate => Coenzyme A + LPA(i-13:0/0:0); catalyst: Glycerol-3-phosphate acyltransferase 1, mitochondrial (GPAM)
3. LPA(i-13:0/0:0) + Isodocosanoyl-CoA => Coenzyme A + PA(i-13:0/i-22:0); catalyst: 1-acyl-sn-glycerol-3-phosphate acyltransferase epsilon (AGPAT5)
4. Cytidine triphosphate + PA(i-13:0/i-22:0) => CDP-DG(i-13:0/i-22:0) + Pyrophosphate; catalyst: Phosphatidate cytidylyltransferase 2 (CDS2); EC 2.7.7.41
5. CDP-DG(i-13:0/i-22:0) + Glycerol 3-phosphate => Cytidine monophosphate + PGP(i-13:0/i-22:0); catalyst: CDP-diacylglycerol--glycerol-3-phosphate 3-phosphatidyltransferase, mitochondrial (PGS1); EC 2.7.8.5
6. Water + PGP(i-13:0/i-22:0) => PG(i-13:0/i-22:0) + Phosphate; catalyst: Phosphatidylglycerophosphatase and protein-tyrosine phosphatase 1 (PTPMT1)
7. CDP-DG(a-17:0/a-13:0) + PG(i-13:0/i-22:0) => Cytidine monophosphate + CL(i-13:0/i-22:0/a-17:0/a-13:0); catalyst: Cardiolipin synthase (CRLS1)

Linked pathways
Glycolysis via Dihydroxyacetone phosphate

Proteins
Phosphatidate cytidylyltransferase 2 (CDS2, O95674); Cardiolipin synthase (CRLS1, Q9UJA2); CDP-diacylglycerol--glycerol-3-phosphate 3-phosphatidyltransferase, mitochondrial (PGS1, Q32NB8); Glycerol-3-phosphate acyltransferase 1, mitochondrial (GPAM, Q9HCL2); Glycerol-3-phosphate dehydrogenase [NAD(+)], cytoplasmic (GPD1, P21695); Phosphatidylglycerophosphatase and protein-tyrosine phosphatase 1 (PTPMT1, Q8WUK0); 1-acyl-sn-glycerol-3-phosphate acyltransferase epsilon (AGPAT5, Q9NUQ2)

Metabolites
CDP-DG(a-17:0/a-13:0); CDP-DG(i-13:0/i-22:0); CL(i-13:0/i-22:0/a-17:0/a-13:0); Coenzyme A; Cytidine monophosphate; Cytidine triphosphate; Dihydroxyacetone phosphate; Glycerol 3-phosphate; Hydrogen Ion; Isodocosanoyl-CoA; Isotridecanoyl-CoA; LPA(i-13:0/0:0); NAD; NADH; PA(i-13:0/i-22:0); PG(i-13:0/i-22:0); PGP(i-13:0/i-22:0); Phosphate; Pyrophosphate; Water

References
PMID 16678169, PMID 21173190, PMID 22409430, PMID 18238778, PMID 16460752, PMID 24549054, PMID 7772607, PMID 14702039, PMID 17974005